Taurine and hypotaurine metabolism in Bacillus amyloliquefaciens Y2
Subsystem of Path2Models BMID000000142839, a genome-scale metabolic model of Bacillus amyloliquefaciens Y2. It holds 5 reactions and 12 genes.
The model assigns no subsystems; reactions are grouped by the KEGG pathway of their KEGG reaction, so a group may be only a fragment of its pathway. Arrows are two-way because the pipeline did not curate directions.

- H2O + L-alanine zwitterion + NAD(+) <-> H(+) + NADH(2-) + NH4(+) + pyruvate in the intracellular. L-Alanine:NAD+ oxidoreductase (deaminating) (EC 1.4.1.1), encoded by MUS_3485.
- H2O + NAD(+) + L-glutamate <-> H(+) + NADH(2-) + NH4(+) + 2-oxoglutarate in the intracellular. L-glutamate:NAD+ oxidoreductase (deaminating) (EC 1.4.1.2, 1.4.1.3, 1.4.1.4), encoded by MUS_2547 or MUS_4160 or MUS_0648 or MUS_0994 or MUS_2225 or MUS_2226 or MUS_2481.
- CoA + acetyl phosphate(2-) <-> acetyl-CoA(4-) + phosphate in the intracellular. acetyl-CoA:phosphate acetyltransferase (EC 2.3.1.8), encoded by MUS_4144.
- taurine + (5-L-Glutamyl)-peptide <-> a peptide + 5-Glutamyl-taurine in the intracellular. (5-L-glutamyl)-peptide:taurine 5-glutamyltransferase (EC 2.3.2.2), encoded by MUS_2216 or MUS_3967.
- acetyl phosphate(2-) + ADP <-> acetate + ATP in the intracellular. ATP:acetate phosphotransferase (EC 2.7.2.1, 2.7.2.15), encoded by MUS_3217.

Genes: MUS_3485, MUS_2547, MUS_4160, MUS_0648, MUS_0994, MUS_2225, MUS_2226, MUS_2481, MUS_4144, MUS_2216, MUS_3967, MUS_3217